A KEGG organism pathway
Organism: Chlamydia trachomatis G/SotonG1 (Prokaryotes > Bacteria > Chlamydiota > Chlamydia) (part 3 of 3)
Genes are placed on KEGG's reference pathway by orthology. The organism may not use every step.

## Further reactions
  Indoleglycerol phosphate <=> Indole. Indoleglycerol phosphate <=> Indole + D-Glyceraldehyde 3-phosphate (R02340, EC 4.2.1.20). Catalysed by tryptophan synthase alpha chain: SOTONG1_00173; tryptophan synthase beta chain: SOTONG1_00172.
  Pimeloyl-[acyl-carrier protein] <=> 8-Amino-7-oxononanoate. Pimeloyl-[acyl-carrier protein] + L-Alanine <=> 8-Amino-7-oxononanoate + Acyl-carrier protein + CO2 (R10124, EC 2.3.1.47). Catalysed by 8-amino-7-oxononanoate synthase: SOTONG1_00831.
  Pimeloyl-CoA <=> 8-Amino-7-oxononanoate. Pimeloyl-CoA + L-Alanine <=> 8-Amino-7-oxononanoate + CoA + CO2 (R03210, EC 2.3.1.47). Catalysed by 8-amino-7-oxononanoate synthase: SOTONG1_00831.
  Starch <=> Maltodextrin. Starch + n H2O <=> (n+1) Maltodextrin (R11261, EC 3.2.1.68). Catalysed by isoamylase: SOTONG1_00044.
  3-[(1-Carboxyvinyl)oxy]benzoate <=> 6-Amino-6-deoxyfutalosine. S-Adenosyl-L-methionine + 3-[(1-Carboxyvinyl)oxy]benzoate + H2O <=> 6-Amino-6-deoxyfutalosine + L-Methionine + HCO3- (R10667, EC 2.5.1.120). Catalysed by aminodeoxyfutalosine synthase: SOTONG1_00451.
  Dehypoxanthine futalosine <=> Cyclic dehypoxanthine futalosine. Dehypoxanthine futalosine + S-Adenosyl-L-methionine <=> Cyclic dehypoxanthine futalosine + 5'-Deoxyadenosine + L-Methionine (R08588, EC 1.21.98.1). Catalysed by cyclic dehypoxanthinyl futalosine synthase: SOTONG1_00821.
  Indoleglycerol phosphate <=> L-Tryptophan. L-Serine + Indoleglycerol phosphate <=> L-Tryptophan + D-Glyceraldehyde 3-phosphate + H2O (R02722, EC 4.2.1.20). Catalysed by tryptophan synthase alpha chain: SOTONG1_00173; tryptophan synthase beta chain: SOTONG1_00172.
  (2R)-3-Sulfolactate <=> 3-Sulfopyruvate. (2R)-3-Sulfolactate + NAD+ <=> 3-Sulfopyruvate + NADH + H+ (R07136, EC 1.1.1.37). Catalysed by malate dehydrogenase: SOTONG1_00395.
  L-Tyrosine <=> 3-(4-Hydroxyphenyl)pyruvate. L-Tyrosine + 2-Oxoglutarate <=> 3-(4-Hydroxyphenyl)pyruvate + L-Glutamate (R00734, EC 2.6.1.1). Catalysed by aspartate aminotransferase: SOTONG1_00675.
  Dephospho-CoA <=> CoA. ATP + Dephospho-CoA <=> ADP + CoA (R00130, EC 2.7.1.24). Catalysed by dephospho-CoA kinase: SOTONG1_00522.
  N-Acetyl-alpha-D-galactosamine 1-phosphate <=> UDP-N-acetyl-D-galactosamine. UTP + N-Acetyl-alpha-D-galactosamine 1-phosphate <=> Diphosphate + UDP-N-acetyl-D-galactosamine (R10183, EC 2.7.7.83). Catalysed by UDP-N-acetylglucosamine/UDP-N-acetylgalactosamine diphosphorylase: SOTONG1_00761.
  L-Arginine <=> Agmatine. L-Arginine <=> Agmatine + CO2 (R00566, EC 4.1.1.19). Catalysed by arginine decarboxylase: SOTONG1_00392.
  Sulfite <=> Hydrogen sulfide. Hydrogen sulfide + 3 NADP+ + 3 H2O <=> Sulfite + 3 NADPH + 3 H+ (R00858, EC 1.8.1.2). Catalysed by sulfite reductase (NADPH) flavoprotein alpha-component: SOTONG1_00460.
  Dihydrolipoylprotein <=> Lipoylprotein. Dihydrolipoylprotein + NAD+ <=> Lipoylprotein + NADH + H+ (R03815, EC 1.8.1.4). Catalysed by dihydrolipoyl dehydrogenase: SOTONG1_00591.
  Phenylpyruvate <=> L-Phenylalanine. L-Phenylalanine + 2-Oxoglutarate <=> Phenylpyruvate + L-Glutamate (R00694, EC 2.6.1.1). Catalysed by aspartate aminotransferase: SOTONG1_00675.
  Starch <=> D-Glucose 1-phosphate. Starch + Orthophosphate <=> Amylose + D-Glucose 1-phosphate (R02111, EC 2.4.1.1). Catalysed by glycogen phosphorylase: SOTONG1_00257; 4-alpha-glucanotransferase: SOTONG1_00088.
  2-Oxoadipate <=> Glutaryl-CoA. 2-Oxoadipate + CoA + NAD+ <=> Glutaryl-CoA + CO2 + NADH + H+ (R01933, EC 1.2.1.-). Catalysed by dihydrolipoyl dehydrogenase: SOTONG1_00591; 2-oxoglutarate dehydrogenase E2 component (dihydrolipoamide succinyltransferase): SOTONG1_00057, SOTONG1_00420.
  Malonyl-[acyl-carrier protein] + Hexadecanoyl-[acp] <=> 3-Oxostearoyl-[acp]. Hexadecanoyl-[acp] + Malonyl-[acyl-carrier protein] <=> 3-Oxostearoyl-[acp] + Acyl-carrier protein + CO2 (R07762, EC 2.3.1.179). Catalysed by 3-oxoacyl-[acyl-carrier-protein] synthase II: SOTONG1_00824.
  3-Oxostearoyl-[acp] <=> (3R)-3-Hydroxyoctadecanoyl-[acyl-carrier protein]. 3-Oxostearoyl-[acp] + NADPH + H+ <=> (3R)-3-Hydroxyoctadecanoyl-[acyl-carrier protein] + NADP+ (R07763, EC 1.1.1.100). Catalysed by 3-oxoacyl-[acyl-carrier protein] reductase: SOTONG1_00246.
  (3R)-3-Hydroxyoctadecanoyl-[acyl-carrier protein] <=> (2E)-Octadecenoyl-[acp]. (3R)-3-Hydroxyoctadecanoyl-[acyl-carrier protein] <=> (2E)-Octadecenoyl-[acp] + H2O (R07764, EC 2.3.1.-, 4.2.1.-). Catalysed by 3-hydroxyacyl-[acyl-carrier-protein] dehydratase: SOTONG1_00564.
  (2E)-Octadecenoyl-[acp] <=> Octadecanoyl-[acyl-carrier protein]. (2E)-Octadecenoyl-[acp] + NADH + H+ <=> Octadecanoyl-[acyl-carrier protein] + NAD+ (R07765, EC 1.3.1.9). Catalysed by enoyl-[acyl-carrier protein] reductase I: SOTONG1_00105.
  CoA <=> Acyl-carrier protein. CoA + Apo-[acyl-carrier protein] <=> Adenosine 3',5'-bisphosphate + Acyl-carrier protein (R01625, EC 2.7.8.7). Catalysed by holo-[acyl-carrier protein] synthase: SOTONG1_00101.
  (4R)-4-Hydroxy-2-oxoglutarate <=> L-erythro-4-Hydroxyglutamate. L-erythro-4-Hydroxyglutamate + 2-Oxoglutarate <=> (4R)-4-Hydroxy-2-oxoglutarate + L-Glutamate (R05052, EC 2.6.1.1). Catalysed by aspartate aminotransferase: SOTONG1_00675.
  alpha-D-Ribose 1,2-cyclic phosphate 5-phosphate <=> D-Ribose 1,5-bisphosphate. alpha-D-Ribose 1,2-cyclic phosphate 5-phosphate + H2O <=> D-Ribose 1,5-bisphosphate (R10205, EC 3.1.4.55). Catalysed by phosphoribosyl 1,2-cyclic phosphate phosphodiesterase: SOTONG1_00399.
  Pyruvate <=> Acetyl-CoA. Pyruvate + CoA + NAD+ <=> Acetyl-CoA + CO2 + NADH + H+ (R00209, EC 1.2.1.104). Catalysed by pyruvate dehydrogenase E1 component subunit alpha: SOTONG1_00254; pyruvate dehydrogenase E1 component subunit beta: SOTONG1_00255; dihydrolipoyl dehydrogenase: SOTONG1_00591; pyruvate dehydrogenase E2 component (dihydrolipoyllysine-residue acetyltransferase): SOTONG1_00256.
  L-Cysteate <=> 3-Sulfopyruvate. L-Cysteate + 2-Oxoglutarate <=> 3-Sulfopyruvate + L-Glutamate (R02433, EC 2.6.1.1). Catalysed by aspartate aminotransferase: SOTONG1_00675.
  D-Alanine <=> D-Alanyl-D-alanine. ATP + 2 D-Alanine <=> ADP + Orthophosphate + D-Alanyl-D-alanine (R01150, EC 6.3.2.4). Catalysed by D-alanine-D-alanine ligase: SOTONG1_00816.
  3-Sulfinylpyruvate <=> 3-Sulfino-L-alanine. 3-Sulfino-L-alanine + 2-Oxoglutarate <=> 3-Sulfinylpyruvate + L-Glutamate (R02619, EC 2.6.1.1). Catalysed by aspartate aminotransferase: SOTONG1_00675.
  L-Cysteine + [Enzyme]-cysteine <=> [Enzyme]-S-sulfanylcysteine. [Enzyme]-cysteine + L-Cysteine <=> [Enzyme]-S-sulfanylcysteine + L-Alanine (R07460, EC 2.8.1.7). Catalysed by cysteine desulfurase: SOTONG1_00267, SOTONG1_00767.
  Mercaptopyruvate <=> L-Cysteine. L-Cysteine + 2-Oxoglutarate <=> Mercaptopyruvate + Glutamate (R00896, EC 2.6.1.1). Catalysed by aspartate aminotransferase: SOTONG1_00675.
  Phosphoenolpyruvate <=> Pyruvate. Nucleoside triphosphate + Pyruvate <=> NDP + Phosphoenolpyruvate (R02320, EC 2.7.1.40). Catalysed by pyruvate kinase: SOTONG1_00348.
  2-Oxoglutarate <=> Succinyl-CoA. 2-Oxoglutarate + CoA + NAD+ <=> Succinyl-CoA + CO2 + NADH + H+ (R08549, EC 1.2.1.105). Catalysed by 2-oxoglutarate dehydrogenase E1 component: SOTONG1_00056; dihydrolipoyl dehydrogenase: SOTONG1_00591; 2-oxoglutarate dehydrogenase E2 component (dihydrolipoamide succinyltransferase): SOTONG1_00057, SOTONG1_00420.
  Itaconate <=> Itaconyl-CoA. ATP + Itaconate + CoA <=> ADP + Orthophosphate + Itaconyl-CoA (R02404, EC 6.2.1.5). Catalysed by succinyl-CoA synthetase alpha subunit: SOTONG1_00879; succinyl-CoA synthetase beta subunit: SOTONG1_00878.
  D-Fructose 6-phosphate <=> D-Fructose 1,6-bisphosphate. Diphosphate + D-Fructose 6-phosphate <=> Orthophosphate + D-Fructose 1,6-bisphosphate (R00764, EC 2.7.1.90). Catalysed by diphosphate-dependent phosphofructokinase: SOTONG1_00212.
  GDP <=> GTP. GTP + Pyruvate <=> GDP + Phosphoenolpyruvate (R00430, EC 2.7.1.40). Catalysed by pyruvate kinase: SOTONG1_00348.
  Xanthosine 5'-phosphate <=> Xanthosine. Xanthosine 5'-phosphate + H2O <=> Xanthosine + Orthophosphate (R02719, EC 3.1.3.5). Catalysed by 5'/3'-nucleotidase: SOTONG1_00225.
  dGTP <=> dGMP. dGTP + H2O <=> dGMP + Diphosphate (R01855, EC 3.6.1.-). Catalysed by XTP/dITP diphosphohydrolase: SOTONG1_00641.
  Deoxyguanosine <=> dGMP. dGMP + H2O <=> Deoxyguanosine + Orthophosphate (R01968, EC 3.1.3.5). Catalysed by 5'/3'-nucleotidase: SOTONG1_00225.
  Dihydrofolate <=> Folate. Dihydrofolate + NAD+ <=> Folate + NADH + H+ (R02235, EC 1.5.1.3). Catalysed by dihydrofolate reductase: SOTONG1_00648.
  Folate <=> Tetrahydrofolate. Tetrahydrofolate + 2 NAD+ <=> Folate + 2 NADH + 2 H+ (R00937, EC 1.5.1.3). Catalysed by dihydrofolate reductase: SOTONG1_00648.
  Folinic acid <=> 5,10-Methenyltetrahydrofolate. ATP + Folinic acid + H+ <=> ADP + Orthophosphate + 5,10-Methenyltetrahydrofolate (R02301, EC 6.3.3.2). Catalysed by 5-formyltetrahydrofolate cyclo-ligase: SOTONG1_00687.
  Tetrahydrofolate <=> 10-Formyltetrahydrofolate. L-Methionyl-tRNA + 10-Formyltetrahydrofolate <=> Tetrahydrofolate + N-Formylmethionyl-tRNA (R03940, EC 2.1.2.9). Catalysed by methionyl-tRNA formyltransferase: SOTONG1_00562.
  Folate <=> Tetrahydrofolate. Tetrahydrofolate + 2 NADP+ <=> Folate + 2 NADPH + 2 H+ (R00940, EC 1.5.1.3). Catalysed by dihydrofolate reductase: SOTONG1_00648.
  Dihydrofolate <=> Folate. Dihydrofolate + NADP+ <=> Folate + NADPH + H+ (R02236, EC 1.5.1.3). Catalysed by dihydrofolate reductase: SOTONG1_00648.
  AMP <=> Adenine. AMP + H2O <=> Adenine + D-Ribose 5-phosphate (R00182, EC 3.2.2.4). Catalysed by AMP nucleosidase: SOTONG1_00804.
  Adenosine <=> Adenine. Adenosine + Orthophosphate <=> Adenine + alpha-D-Ribose 1-phosphate (R01561, EC 2.4.2.1). Catalysed by purine-nucleoside/S-methyl-5'-thioadenosine phosphorylase / adenosine deaminase: SOTONG1_00058.
  dATP <=> dADP. dATP + Pyruvate <=> dADP + Phosphoenolpyruvate (R01138, EC 2.7.1.40). Catalysed by pyruvate kinase: SOTONG1_00348.
  dADP <=> dAMP. ATP + dAMP <=> ADP + dADP (R01547, EC 2.7.4.3). Catalysed by adenylate kinase: SOTONG1_00129.
  dAMP <=> Deoxyadenosine. dAMP + H2O <=> Deoxyadenosine + Orthophosphate (R02088, EC 3.1.3.5). Catalysed by 5'/3'-nucleotidase: SOTONG1_00225.
  Dimethylallyl diphosphate <=> tRNA containing 6-isopentenyladenosine. Dimethylallyl diphosphate + tRNA adenine <=> Diphosphate + tRNA containing 6-isopentenyladenosine (R01122, EC 2.5.1.75). Catalysed by tRNA dimethylallyltransferase: SOTONG1_00820.
  3-Methyl-2-oxobutanoic acid <=> L-Valine. L-Valine + H2O + NAD+ <=> 3-Methyl-2-oxobutanoic acid + Ammonia + NADH + H+ (R01434, EC 1.4.1.9). Catalysed by leucine dehydrogenase: SOTONG1_00827.
  3-Methyl-2-oxobutanoic acid <=> [Dihydrolipoyllysine-residue (2-methylpropanoyl)transferase] S-(2-methylpropanoyl)dihydrolipoyllysine. 3-Methyl-2-oxobutanoic acid + Enzyme N6-(lipoyl)lysine <=> [Dihydrolipoyllysine-residue (2-methylpropanoyl)transferase] S-(2-methylpropanoyl)dihydrolipoyllysine + CO2 (R01701, EC 1.2.4.4). Catalysed by 2-oxoisovalerate dehydrogenase E1 component: SOTONG1_00357.
  2-Oxobutanoate <=> 2-(alpha-Hydroxypropyl)thiamine diphosphate. 2-Oxobutanoate + Thiamin diphosphate <=> 2-(alpha-Hydroxypropyl)thiamine diphosphate + CO2 (R10996, EC 1.2.4.4). Catalysed by 2-oxoisovalerate dehydrogenase E1 component: SOTONG1_00357.
  2-(alpha-Hydroxypropyl)thiamine diphosphate <=> Enzyme N6-(S-propyldihydrolipoyl)lysine. 2-(alpha-Hydroxypropyl)thiamine diphosphate + Enzyme N6-(lipoyl)lysine <=> Enzyme N6-(S-propyldihydrolipoyl)lysine + Thiamin diphosphate (R10997, EC 1.2.4.4). Catalysed by 2-oxoisovalerate dehydrogenase E1 component: SOTONG1_00357.
  (S)-3-Methyl-2-oxopentanoic acid <=> L-Isoleucine. L-Isoleucine + NAD+ + H2O <=> (S)-3-Methyl-2-oxopentanoic acid + Ammonia + NADH + H+ (R02196, EC 1.4.1.9). Catalysed by leucine dehydrogenase: SOTONG1_00827.
  (S)-3-Methyl-2-oxopentanoic acid <=> [Dihydrolipoyllysine-residue (2-methylpropanoyl)transferase] S-(2-methylbutanoyl)dihydrolipoyllysine. (S)-3-Methyl-2-oxopentanoic acid + Enzyme N6-(lipoyl)lysine <=> [Dihydrolipoyllysine-residue (2-methylpropanoyl)transferase] S-(2-methylbutanoyl)dihydrolipoyllysine + CO2 (R04225, EC 1.2.4.4). Catalysed by 2-oxoisovalerate dehydrogenase E1 component: SOTONG1_00357.
  D-Fructose 1-phosphate <=> Glycerone phosphate. D-Fructose 1-phosphate <=> Glycerone phosphate + D-Glyceraldehyde (R02568, EC 4.1.2.13). Catalysed by fructose-bisphosphate aldolase, class I: SOTONG1_00222.
  CTP <=> CMP. CTP + H2O <=> CMP + Diphosphate (R00515, EC 3.6.1.-). Catalysed by nucleoside triphosphate pyrophosphatase: SOTONG1_00366.
  CMP <=> Cytidine. CMP + H2O <=> Cytidine + Orthophosphate (R00511, EC 3.1.3.5). Catalysed by 5'/3'-nucleotidase: SOTONG1_00225.
  CDP <=> CMP. ATP + CMP <=> ADP + CDP (R00512, EC 2.7.4.25). Catalysed by CMP/dCMP kinase: SOTONG1_00478.
  dCTP <=> dUTP. dCTP + H2O <=> dUTP + Ammonia (R02325, EC 3.5.4.13). Catalysed by dCTP deaminase: SOTONG1_00041.
  dUDP <=> dUMP. ATP + dUMP <=> ADP + dUDP (R02098, EC 2.7.4.9). Catalysed by dTMP kinase: SOTONG1_00193.
  L-Serine <=> 5,10-Methylenetetrahydromethanopterin. L-Serine + 5,6,7,8-Tetrahydromethanopterin <=> 5,10-Methylenetetrahydromethanopterin + Glycine + H2O (R09099, EC 2.1.2.1). Catalysed by glycine hydroxymethyltransferase: SOTONG1_00457.
  Uroporphyrinogen I <=> Coproporphyrinogen I. Uroporphyrinogen I <=> Coproporphyrinogen I + 4 CO2 (R04972, EC 4.1.1.37). Catalysed by uroporphyrinogen decarboxylase: SOTONG1_00797.
  UMP <=> UTP. UTP + H2O <=> UMP + Diphosphate (R00662, EC 3.6.1.-). Catalysed by nucleoside triphosphate pyrophosphatase: SOTONG1_00366.
  UMP <=> Uridine. UMP + H2O <=> Uridine + Orthophosphate (R00963, EC 3.1.3.5). Catalysed by 5'/3'-nucleotidase: SOTONG1_00225.
  Thiamin diphosphate <=> Thiamin triphosphate. Thiamin diphosphate + ADP <=> Thiamin triphosphate + AMP (R11319, EC 2.7.4.3). Catalysed by adenylate kinase: SOTONG1_00129.
  2-Polyprenyl-6-methoxy-1,4-benzoquinone <=> 2-Polyprenyl-3-methyl-6-methoxy-1,4-benzoquinone. 2-Polyprenyl-6-methoxy-1,4-benzoquinone + S-Adenosyl-L-methionine <=> 2-Polyprenyl-3-methyl-6-methoxy-1,4-benzoquinone + S-Adenosyl-L-homocysteine (R08774). Catalysed by demethylmenaquinone methyltransferase / 2-methoxy-6-polyprenyl-1,4-benzoquinol methylase: SOTONG1_00453.
  Links Ubiquinol and Ubiquinone. 2 Ubiquinol + Oxygen + 4 H+ <=> 2 Ubiquinone + 2 H2O + 4 H+ (R11325, EC 7.1.1.7). Catalysed by cytochrome bd ubiquinol oxidase subunit I: SOTONG1_00014; cytochrome bd ubiquinol oxidase subunit II: SOTONG1_00015.
  meso-2,6-Diaminoheptanedioate <=> UDP-N-acetylmuramoyl-L-alanyl-gamma-D-glutamyl-meso-2,6-diaminopimelate. ATP + UDP-N-acetylmuramoyl-L-alanyl-D-glutamate + meso-2,6-Diaminoheptanedioate <=> ADP + Orthophosphate + UDP-N-acetylmuramoyl-L-alanyl-gamma-D-glutamyl-meso-2,6-diaminopimelate (R02788, EC 6.3.2.13). Catalysed by UDP-N-acetylmuramoyl-L-alanyl-D-glutamate--2,6-diaminopimelate ligase: SOTONG1_00278.
  UDP-N-acetylmuramoyl-L-alanyl-gamma-D-glutamyl-meso-2,6-diaminopimelate <=> UDP-N-acetylmuramoyl-L-alanyl-D-glutamyl-6-carboxy-L-lysyl-D-alanyl-D-alanine. ATP + UDP-N-acetylmuramoyl-L-alanyl-gamma-D-glutamyl-meso-2,6-diaminopimelate + D-Alanyl-D-alanine <=> ADP + Orthophosphate + UDP-N-acetylmuramoyl-L-alanyl-D-glutamyl-6-carboxy-L-lysyl-D-alanyl-D-alanine (R04617, EC 6.3.2.10). Catalysed by UDP-N-acetylmuramoyl-tripeptide--D-alanyl-D-alanine ligase: SOTONG1_00810.
  UDP-N-acetylmuramoyl-L-alanyl-D-glutamyl-6-carboxy-L-lysyl-D-alanyl-D-alanine <=> Undecaprenyl-diphospho-N-acetylmuramoyl-L-alanyl-D-glutamyl-meso-2,6-diaminopimeloyl-D-alanyl-D-alanine. UDP-N-acetylmuramoyl-L-alanyl-D-glutamyl-6-carboxy-L-lysyl-D-alanyl-D-alanine + di-trans,poly-cis-Undecaprenyl phosphate <=> UMP + Undecaprenyl-diphospho-N-acetylmuramoyl-L-alanyl-D-glutamyl-meso-2,6-diaminopimeloyl-D-alanyl-D-alanine (R05630, EC 2.7.8.13). Catalysed by phospho-N-acetylmuramoyl-pentapeptide-transferase: SOTONG1_00811.
  Undecaprenyl-diphospho-N-acetylmuramoyl-L-alanyl-D-glutamyl-meso-2,6-diaminopimeloyl-D-alanyl-D-alanine <=> Undecaprenyl-diphospho-N-acetylmuramoyl-(N-acetylglucosamine)-L-alanyl-D-glutamyl-meso-2,6-diaminopimeloyl-D-alanyl-D-alanine. Undecaprenyl-diphospho-N-acetylmuramoyl-L-alanyl-D-glutamyl-meso-2,6-diaminopimeloyl-D-alanyl-D-alanine + UDP-N-acetyl-alpha-D-glucosamine <=> Undecaprenyl-diphospho-N-acetylmuramoyl-(N-acetylglucosamine)-L-alanyl-D-glutamyl-meso-2,6-diaminopimeloyl-D-alanyl-D-alanine + UDP (R05032, EC 2.4.1.227). Catalysed by UDP-N-acetylglucosamine--N-acetylmuramyl-(pentapeptide) pyrophosphoryl-undecaprenol N-acetylglucosamine transferase: SOTONG1_00815.
  Nicotinate D-ribonucleotide <=> Nicotinate D-ribonucleoside. Nicotinate D-ribonucleotide + H2O <=> Nicotinate D-ribonucleoside + Orthophosphate (R03346, EC 3.1.3.5). Catalysed by 5'/3'-nucleotidase: SOTONG1_00225.
  dGDP <=> dGTP. dGTP + Pyruvate <=> dGDP + Phosphoenolpyruvate (R01858, EC 2.7.1.40). Catalysed by pyruvate kinase: SOTONG1_00348.
  dGDP <=> dGMP. ATP + dGMP <=> ADP + dGDP (R02090, EC 2.7.4.8). Catalysed by guanylate kinase: SOTONG1_00032.
  dCDP <=> dCMP. ATP + dCMP <=> ADP + dCDP (R01665, EC 2.7.4.25). Catalysed by CMP/dCMP kinase: SOTONG1_00478.
  4-Methyl-2-oxopentanoate <=> L-Leucine. L-Leucine + H2O + NAD+ <=> 4-Methyl-2-oxopentanoate + Ammonia + NADH + H+ (R01088, EC 1.4.1.9). Catalysed by leucine dehydrogenase: SOTONG1_00827.
  Links Enzyme N6-(lipoyl)lysine + 4-Methyl-2-oxopentanoate and [Dihydrolipoyllysine-residue (2-methylpropanoyl)transferase] S-(3-methylbutanoyl)dihydrolipoyllysine. 4-Methyl-2-oxopentanoate + Enzyme N6-(lipoyl)lysine <=> [Dihydrolipoyllysine-residue (2-methylpropanoyl)transferase] S-(3-methylbutanoyl)dihydrolipoyllysine + CO2 (R01702, EC 1.2.4.4). Catalysed by 2-oxoisovalerate dehydrogenase E1 component: SOTONG1_00357.
  Indole <=> L-Tryptophan. L-Serine + Indole <=> L-Tryptophan + H2O (R00674, EC 4.2.1.20). Catalysed by tryptophan synthase alpha chain: SOTONG1_00173; tryptophan synthase beta chain: SOTONG1_00172.
  dTTP <=> dTMP. dTTP + H2O <=> dTMP + Diphosphate (R11323, EC 3.6.1.-). Catalysed by nucleoside triphosphate pyrophosphatase: SOTONG1_00366.
  Thymidine <=> dTMP. dTMP + H2O <=> Thymidine + Orthophosphate (R01569, EC 3.1.3.5). Catalysed by 5'/3'-nucleotidase: SOTONG1_00225.
  Biotin <=> Biotinyl-5'-AMP. ATP + Biotin <=> Diphosphate + Biotinyl-5'-AMP (R01074, EC 6.3.4.15). Catalysed by BirA family transcriptional regulator, biotin operon repressor / biotin---[acetyl-CoA-carboxylase] ligase: SOTONG1_00771.
  Biotinyl-5'-AMP <=> Holo-[carboxylase]. Biotinyl-5'-AMP + Apo-[carboxylase] <=> AMP + Holo-[carboxylase] (R05145, EC 6.3.4.15). Catalysed by BirA family transcriptional regulator, biotin operon repressor / biotin---[acetyl-CoA-carboxylase] ligase: SOTONG1_00771.
  Maltose <=> D-Glucose. Amylose + n D-Glucose <=> n Maltose (R05196, EC 2.4.1.25). Catalysed by 4-alpha-glucanotransferase: SOTONG1_00088.
  Tetrahydrobiopterin <=> 7,8-Dihydrobiopterin. Tetrahydrobiopterin + NADP+ <=> 7,8-Dihydrobiopterin + NADPH + H+ (R11765, EC 1.5.1.3). Catalysed by dihydrofolate reductase: SOTONG1_00648.
  Reduced FMN <=> Prenylated FMNH2. Dimethylallyl phosphate + Reduced FMN <=> Prenylated FMNH2 + Orthophosphate (R11225, EC 2.5.1.129). Catalysed by flavin prenyltransferase: SOTONG1_00227.
  D-Tagatose 6-phosphate <=> D-Tagatose 1,6-bisphosphate. D-Tagatose 6-phosphate + ATP <=> D-Tagatose 1,6-bisphosphate + ADP (R03236, EC 2.7.1.11). Catalysed by 6-phosphofructokinase 1: SOTONG1_00210.
  D-Tagatose 6-phosphate <=> D-Tagatose 1,6-bisphosphate. CTP + D-Tagatose 6-phosphate <=> CDP + D-Tagatose 1,6-bisphosphate (R03237, EC 2.7.1.11). Catalysed by 6-phosphofructokinase 1: SOTONG1_00210.
  D-Tagatose 6-phosphate <=> D-Tagatose 1,6-bisphosphate. UTP + D-Tagatose 6-phosphate <=> UDP + D-Tagatose 1,6-bisphosphate (R03238, EC 2.7.1.11). Catalysed by 6-phosphofructokinase 1: SOTONG1_00210.
  D-Tagatose 6-phosphate <=> D-Tagatose 1,6-bisphosphate. ITP + D-Tagatose 6-phosphate <=> IDP + D-Tagatose 1,6-bisphosphate (R03239, EC 2.7.1.11). Catalysed by 6-phosphofructokinase 1: SOTONG1_00210.
  3'-Phosphoadenylyl sulfate <=> Adenylyl sulfate. 3'-Phosphoadenylyl sulfate + H2O <=> Adenylyl sulfate + Orthophosphate (R00508, EC 3.1.3.7). Catalysed by 3'(2'), 5'-bisphosphate nucleotidase: SOTONG1_00828.
  sn-Glycerol 3-phosphate <=> Glycerone phosphate. sn-Glycerol 3-phosphate + NAD+ <=> Glycerone phosphate + NADH + H+ (R00842, EC 1.1.1.94). Catalysed by glycerol-3-phosphate dehydrogenase (NAD(P)+): SOTONG1_00760.
  sn-Glycerol 3-phosphate <=> Glycerone phosphate. sn-Glycerol 3-phosphate + NADP+ <=> Glycerone phosphate + NADPH + H+ (R00844, EC 1.1.1.94). Catalysed by glycerol-3-phosphate dehydrogenase (NAD(P)+): SOTONG1_00760.
  CDP-diacylglycerol <=> Phosphatidylglycerophosphate. CDP-diacylglycerol + sn-Glycerol 3-phosphate <=> CMP + Phosphatidylglycerophosphate (R01801, EC 2.7.8.5). Catalysed by CDP-diacylglycerol---glycerol-3-phosphate 3-phosphatidyltransferase: SOTONG1_00526, SOTONG1_00850.
  D-Glucose 6-phosphate <=> D-Fructose 6-phosphate (R00771, EC 5.3.1.9). Catalysed by glucose-6-phosphate isomerase: SOTONG1_00397.
  ITP <=> IMP. ITP + H2O <=> IMP + Diphosphate (R00720, EC 3.6.1.66). Catalysed by XTP/dITP diphosphohydrolase: SOTONG1_00641.
  ITP <=> IDP. ATP + IDP <=> ADP + ITP (R00722, EC 2.7.4.6). Catalysed by nucleoside-diphosphate kinase: SOTONG1_00531.
  Acyl-[acyl-carrier protein] <=> trans-2,3-Dehydroacyl-[acyl-carrier protein]. Acyl-[acyl-carrier protein] + NADP+ <=> trans-2,3-Dehydroacyl-[acyl-carrier protein] + NADPH + H+ (R01404, EC 1.3.1.10). Catalysed by enoyl-[acyl-carrier protein] reductase I: SOTONG1_00105.
  Deoxycytidine <=> dCMP. dCMP + H2O <=> Deoxycytidine + Orthophosphate (R01664, EC 3.1.3.5). Catalysed by 5'/3'-nucleotidase: SOTONG1_00225.
  Nicotinamide-beta-riboside <=> Nicotinamide D-ribonucleotide. Nicotinamide D-ribonucleotide + H2O <=> Nicotinamide-beta-riboside + Orthophosphate (R02323, EC 3.1.3.5). Catalysed by 5'/3'-nucleotidase: SOTONG1_00225.
  Deoxyuridine <=> dUMP. dUMP + H2O <=> Deoxyuridine + Orthophosphate (R02102, EC 3.1.3.5). Catalysed by 5'/3'-nucleotidase: SOTONG1_00225.
  beta-D-Fructose 6-phosphate <=> alpha-D-Glucose 6-phosphate. alpha-D-Glucose 6-phosphate <=> beta-D-Fructose 6-phosphate (R02740, EC 5.3.1.9). Catalysed by glucose-6-phosphate isomerase: SOTONG1_00397.
  3-Oxoacyl-[acyl-carrier protein] <=> (3R)-3-Hydroxyacyl-[acyl-carrier protein]. (3R)-3-Hydroxyacyl-[acyl-carrier protein] + NADP+ <=> 3-Oxoacyl-[acyl-carrier protein] + NADPH + H+ (R02767, EC 1.1.1.100). Catalysed by 3-oxoacyl-[acyl-carrier protein] reductase: SOTONG1_00246.
  (3R)-3-Hydroxyacyl-[acyl-carrier protein] <=> trans-2,3-Dehydroacyl-[acyl-carrier protein]. (3R)-3-Hydroxyacyl-[acyl-carrier protein] <=> trans-2,3-Dehydroacyl-[acyl-carrier protein] + H2O (R10208, EC 4.2.1.59). Catalysed by 3-hydroxyacyl-[acyl-carrier-protein] dehydratase: SOTONG1_00564.
  UDP-N-acetylmuramoyl-L-alanine <=> UDP-N-acetylmuramoyl-L-alanyl-D-glutamate. ATP + UDP-N-acetylmuramoyl-L-alanine + D-Glutamate <=> ADP + Orthophosphate + UDP-N-acetylmuramoyl-L-alanyl-D-glutamate (R02783, EC 6.3.2.9). Catalysed by UDP-N-acetylmuramoylalanine--D-glutamate ligase: SOTONG1_00812.
  UDP-N-acetylmuramoyl-L-alanyl-gamma-D-glutamyl-L-lysine <=> UDPMurNAc(oyl-L-Ala-D-gamma-Glu-L-Lys-D-Ala-D-Ala). ATP + UDP-N-acetylmuramoyl-L-alanyl-gamma-D-glutamyl-L-lysine + D-Alanyl-D-alanine <=> ADP + Orthophosphate + UDPMurNAc(oyl-L-Ala-D-gamma-Glu-L-Lys-D-Ala-D-Ala) (R04573, EC 6.3.2.10). Catalysed by UDP-N-acetylmuramoyl-tripeptide--D-alanyl-D-alanine ligase: SOTONG1_00810.
  UDPMurNAc(oyl-L-Ala-D-gamma-Glu-L-Lys-D-Ala-D-Ala) <=> MurAc(oyl-L-Ala-D-gamma-Glu-L-Lys-D-Ala-D-Ala)-diphospho-undecaprenol. UDPMurNAc(oyl-L-Ala-D-gamma-Glu-L-Lys-D-Ala-D-Ala) + di-trans,poly-cis-Undecaprenyl phosphate <=> UMP + MurAc(oyl-L-Ala-D-gamma-Glu-L-Lys-D-Ala-D-Ala)-diphospho-undecaprenol (R05629, EC 2.7.8.13). Catalysed by phospho-N-acetylmuramoyl-pentapeptide-transferase: SOTONG1_00811.
  MurAc(oyl-L-Ala-D-gamma-Glu-L-Lys-D-Ala-D-Ala)-diphospho-undecaprenol <=> Undecaprenyl-diphospho-N-acetylmuramoyl-(N-acetylglucosamine)-L-alanyl-gamma-D-glutamyl-L-lysyl-D-alanyl-D-alanine. MurAc(oyl-L-Ala-D-gamma-Glu-L-Lys-D-Ala-D-Ala)-diphospho-undecaprenol + UDP-N-acetyl-alpha-D-glucosamine <=> Undecaprenyl-diphospho-N-acetylmuramoyl-(N-acetylglucosamine)-L-alanyl-gamma-D-glutamyl-L-lysyl-D-alanyl-D-alanine + UDP (R05662, EC 2.4.1.227). Catalysed by UDP-N-acetylglucosamine--N-acetylmuramyl-(pentapeptide) pyrophosphoryl-undecaprenol N-acetylglucosamine transferase: SOTONG1_00815.
  XTP <=> Xanthosine 5'-phosphate. XTP + H2O <=> Xanthosine 5'-phosphate + Diphosphate (R02720, EC 3.6.1.66). Catalysed by XTP/dITP diphosphohydrolase: SOTONG1_00641.
  3'-AMP <=> Adenosine. 3'-AMP + H2O <=> Adenosine + Orthophosphate (R01562, EC 3.1.3.6). Catalysed by 5'/3'-nucleotidase: SOTONG1_00225.
  3'-UMP <=> Uridine. 3'-UMP + H2O <=> Uridine + Orthophosphate (R01877, EC 3.1.3.6). Catalysed by 5'/3'-nucleotidase: SOTONG1_00225.
  L-Selenocysteine <=> L-Alanine + Hydrogen selenide. L-Selenocysteine + Reduced acceptor <=> Hydrogen selenide + L-Alanine + Acceptor (R03599, EC 4.4.1.16). Catalysed by cysteine desulfurase / selenocysteine lyase: SOTONG1_00732.
  3'-CMP <=> Cytidine. 3'-CMP + H2O <=> Cytidine + Orthophosphate (R02370, EC 3.1.3.6). Catalysed by 5'/3'-nucleotidase: SOTONG1_00225.
  L-Selenomethionine <=> Selenomethionyl-tRNA(Met). ATP + L-Selenomethionine + tRNA(Met) <=> AMP + Diphosphate + Selenomethionyl-tRNA(Met) (R04773, EC 6.1.1.10). Catalysed by methionyl-tRNA synthetase: SOTONG1_00034.
  Guanosine 3'-phosphate <=> Guanosine. Guanosine 3'-phosphate + H2O <=> Guanosine + Orthophosphate (R02148, EC 3.1.3.6). Catalysed by 5'/3'-nucleotidase: SOTONG1_00225.
  Acyl-[acyl-carrier protein] <=> Acyl phosphate. Acyl-[acyl-carrier protein] + Orthophosphate <=> Acyl phosphate + Acyl-carrier protein (R12240, EC 2.3.1.274). Catalysed by phosphate acyltransferase: SOTONG1_00866.
  Acyl-[acyl-carrier protein] + Malonyl-[acyl-carrier protein] <=> 3-Oxoacyl-[acyl-carrier protein] + CO2 + Acyl-carrier protein (R02768, EC 2.3.1.179). Catalysed by 3-oxoacyl-[acyl-carrier-protein] synthase II: SOTONG1_00824.

## Other genes on the map
  SOTONG1_00319: V-type ATP synthase subunit E [K02121]
  SOTONG1_00314: V-type ATP synthase subunit I [K02123]
  SOTONG1_00313: V-type ATP synthase subunit K [K02124]
  SOTONG1_00279: peptidoglycan synthase FtsI [K03587; EC 3.4.16.4]

The pathway described above: Metabolic pathways - Chlamydia trachomatis G/SotonG1
KEGG pathway ctrg01100

## Modules complete in this genome
  Shikimate pathway, phosphoenolpyruvate + erythrose-4P => chorismate (M00022)
  Pyrimidine ribonucleotide biosynthesis, UMP => UDP/UTP,CDP/CTP (M00052)
  Deoxyribonucleotide biosynthesis, ADP/GDP/CDP/UDP => dATP/dGTP/dCTP/dUTP (M00053)
  Citrate cycle, second carbon oxidation, 2-oxoglutarate => oxaloacetate (M00011)
  Glycolysis, core module involving three-carbon compounds (M00002)
  Pentose phosphate pathway, oxidative phase, glucose-6P => ribulose-5P (M00006)
  Pentose phosphate pathway, non-oxidative phase, fructose-6P => ribose-5P (M00007)
  Heme biosynthesis, plants and bacteria, glutamate => heme (M00121)
  Fatty acid biosynthesis, initiation (M00082)
  Fatty acid biosynthesis, elongation (M00083)
  Pyruvate oxidation, pyruvate => acetyl-CoA (M00307)
  Phosphatidylethanolamine (PE) biosynthesis, PA => PS => PE (M00093)
  Tetrahydrofolate biosynthesis, mediated by ribA and trpF, GTP => THF (M00840)
  Glycogen biosynthesis, glucose-1P => glycogen/starch (M00854)
  UDP-GlcNAc biosynthesis, prokaryotes, Fru-6P => UDP-GlcNAc (M00909)

## Related pathways
  Glycolysis / Gluconeogenesis; Citrate cycle (TCA cycle); Pentose phosphate pathway; Fructose and mannose metabolism; Fatty acid biosynthesis; Ubiquinone and other terpenoid-quinone biosynthesis; Oxidative phosphorylation; Purine metabolism; Pyrimidine metabolism; Alanine, aspartate and glutamate metabolism; Glycine, serine and threonine metabolism; Monobactam biosynthesis; Cysteine and methionine metabolism; Valine, leucine and isoleucine degradation; Valine, leucine and isoleucine biosynthesis; Lysine biosynthesis; Lysine degradation; Arginine and proline metabolism; Phenylalanine, tyrosine and tryptophan biosynthesis; Selenocompound metabolism; D-Amino acid metabolism; Glutathione metabolism; Starch and sucrose metabolism; Amino sugar and nucleotide sugar metabolism; Lipopolysaccharide biosynthesis; O-Antigen nucleotide sugar biosynthesis; Peptidoglycan biosynthesis; Glycerolipid metabolism; Glycerophospholipid metabolism; Pyruvate metabolism; Glyoxylate and dicarboxylate metabolism; Propanoate metabolism; One carbon pool by folate; Methane metabolism; Carbon fixation by Calvin cycle; Other carbon fixation pathways; Thiamine metabolism; Riboflavin metabolism; Nicotinate and nicotinamide metabolism; Pantothenate and CoA biosynthesis; Biotin metabolism; Lipoic acid metabolism; Folate biosynthesis; Porphyrin metabolism; Terpenoid backbone biosynthesis; Sulfur metabolism
